Arginine and proline metabolism in Brevibacillus agri BAB-2500
Subsystem of AGORA 1.03 Brevibacillus agri BAB-2500, a genome-scale metabolic model of Brevibacillus agri BAB-2500. It holds 35 reactions and 56 genes.

reaction | equation | compartment | EC | gene rule | PMID
4HPROI: trans-4-Hydroxy-L-proline 2-epimerase | trans-4-hydroxy-L-proline <=> cis-4-Hydroxy-D-proline | cytosol | - | g.25856.CDS.4500 | -
4HPROOX: cis-4-Hydroxy-D-proline:oxygen oxidoreductase (deaminating) | cis-4-Hydroxy-D-proline + O2 => 1-Pyrroline-4-hydroxy-2-carboxylate + Hydrogen peroxide + proton | cytosol | - | g.25856.CDS.4311 | -
1P4H2CBXLAH: 1-Pyrroline-4-hydroxy-2-carboxylate aminohydrolase (decyclizing) | 1-Pyrroline-4-hydroxy-2-carboxylate + Water + proton <=> 2,5-Dioxopentanoate + Ammonium | cytosol | - | ((g.25856.CDS.4894)) or ((g.25856.CDS.1059)) | -
5DOAN: 5-deoxyadenosine nuclosidase | 5-Deoxyadenosine + Water => 5-deoxyribose + Adenine | cytosol | - | - | -
ACOCT: N-acetylornithine carbamoyltransferase | N(2)-acetyl-L-ornithine + Carbamoyl phosphate => N-Acetyl-L-citrulline + hydrogenphosphate | cytosol | - | 1246477.3.peg.1849 | -
ACOTA: acetylornithine transaminase | N(2)-acetyl-L-ornithine + 2-Oxoglutarate <=> 2-acetamido-5-oxopentanoate + L-glutamate(1-) | cytosol | 2.6.1.11 | 1246477.3.peg.1846 or 1246477.3.peg.3426 | -
GLU5K: glutamate 5-kinase | ATP + L-glutamate(1-) => ADP + L-Glutamate 5-phosphate | cytosol | 2.7.2.11 | 1246477.3.peg.92 | -
G5SDr: Glutamate-5-semialdehyde dehydrogenase, reversible | L-Glutamate 5-phosphate + proton + Nicotinamide adenine dinucleotide phosphate - reduced <=> L-Glutamate 5-semialdehyde + Nicotinamide adenine dinucleotide phosphate + hydrogenphosphate | cytosol | - | 1246477.3.peg.93 | -
ORNTAC: ornithine transacetylase | N(2)-acetyl-L-ornithine + L-glutamate(1-) <=> N-acetyl-L-glutamate(2-) + Ornithine | cytosol | 2.3.1.35 | 1246477.3.peg.1668 or 1246477.3.peg.2772 or 1246477.3.peg.3316 or 1246477.3.peg.3801 or 1246477.3.peg.3949 or 1246477.3.peg.775 | -
ACGK: acetylglutamate kinase | N-acetyl-L-glutamate(2-) + ATP => N-acetyl-L-gamma-glutamyl phosphate(3-) + ADP | cytosol | 2.7.2.8 | 1246477.3.peg.1845 | -
HYPSUCORNS: putative succinylornthine synthesis (hypothetical reaction) | Ornithine + Succinate => Water + N2-Succinyl-L-ornithine | cytosol | - | - | -
SUCORNTC: N-succinyl-L-ornithine transcarbamylase | Carbamoyl phosphate + N2-Succinyl-L-ornithine => hydrogenphosphate + N-succinyl-L-citrulline | cytosol | - | - | -
SUCCITRDSs: N-succinyl-L-citrulline desuccinylase (spontaneous) | Water + N-succinyl-L-citrulline => L-citrulline + proton + Succinate | cytosol | - | - | -
NWHARGOX: N-(omega)-Hydroxyarginine,NADPH:oxygen oxidoreductase (nitric-oxide-forming) | Nicotinamide adenine dinucleotide phosphate - reduced + 2 N-(omega)-Hydroxyarginine + 2 O2 <=> 2 L-citrulline + 2 Water + proton + Nicotinamide adenine dinucleotide phosphate + 2 Nitric oxide | cytosol | - | g.25856.CDS.2341 | -
ORNCD: ornithine cyclodeaminase | Ornithine => Ammonium + L-proline | cytosol | 4.3.1.12 | 1246477.3.peg.1136 or 1246477.3.peg.4982 | -
P5CRyr: L-ProlineNADP+ 5-oxidoreductase | Nicotinamide adenine dinucleotide phosphate + L-proline <=> 1-Pyrroline-5-carboxylate + 2 proton + Nicotinamide adenine dinucleotide phosphate - reduced | cytosol | - | 1246477.3.peg.657 or 1246477.3.peg.94 | -
PRO1x: L-ProlineNAD+ 5-Oxidoreductase | Nicotinamide adenine dinucleotide + L-proline => 1-Pyrroline-5-carboxylate + 2 proton + Nicotinamide adenine dinucleotide - reduced | cytosol | 1.5.1.2, 1.5.99.8 | g.25856.CDS.8 or g.25856.CDS.561 | -
PROD2: Proline Dehydrogenase | Flavin adenine dinucleotide oxidized + L-proline => 1-Pyrroline-5-carboxylate + Flavin adenine dinucleotide reduced + proton | cytosol | 1.5.-.-, 1.5.99.8 | g.25856.CDS.2228 or g.25856.CDS.1992 | -
PROLR: proline racemase | L-proline <=> D-proline | cytosol | - | g.25856.CDS.4500 | -
ORNTA: ornithine transaminase | 2-Oxoglutarate + Ornithine => L-Glutamate 5-semialdehyde + L-glutamate(1-) | cytosol | 2.6.1.13 | g.25856.CDS.93 | -
ADMDCr: Adenosylmethionine decarboxylase | S-Adenosyl-L-methionine + proton <=> S-Adenosylmethioninamine + carbon dioxide | cytosol | - | ((g.25856.CDS.2756)) or ((g.25856.CDS.3652)) | -
ALPHNH: allophanate hydrolase | Allophanate + Water + 3 proton => 2 carbon dioxide + 2 Ammonium | cytosol | 3.5.1.54 | (g.25856.CDS.4945) and (g.25856.CDS.4825) | -
ARGDC: arginine decarboxylase | L-argininium(1+) + proton => agmatinium(2+) + carbon dioxide | cytosol | 4.1.1.19 | g.25856.CDS.2038 or g.25856.CDS.3541 | -
AGMT: agmatinase | agmatinium(2+) + Water => Putrescine + Urea | cytosol | 3.5.3.11 | g.25856.CDS.2421 | -
PTRCTA: Putrescine Transaminase | 2-Oxoglutarate + Putrescine => 4-Aminobutanal + L-glutamate(1-) | cytosol | 2.6.1.29, 2.6.1.82 | g.25856.CDS.2001 | -
UREA: urease | Water + 2 proton + Urea => carbon dioxide + 2 Ammonium | cytosol | 3.5.1.5 | g.25856.CDS.2235 | -
EHGLAT: L-Erythro-4-Hydroxyglutamate:2-Oxoglutarate Aminotransferase | 2-Oxoglutarate + erythro-4-hydroxy-L-glutamate(1-) => 4-hydroxy-2-oxoglutarate(2-) + L-glutamate(1-) | cytosol | 2.6.1.23 | g.25856.CDS.2322 or g.25856.CDS.2834 or g.25856.CDS.1147 or g.25856.CDS.2781 or g.25856.CDS.4600 or g.25856.CDS.822 or g.25856.CDS.246 or g.25856.CDS.1905 or g.25856.CDS.428 or g.25856.CDS.5181 or g.25856.CDS.944 or g.25856.CDS.1793 or g.25856.CDS.2907 or g.25856.CDS.3259 or g.25856.CDS.3373 | -
GGGABADr: gamma-glutamyl-gamma aminobutyric acid dehydrogenase | gamma-glutamyl-gamma-butyraldehyde + Water + Nicotinamide adenine dinucleotide phosphate <=> gamma-glutamyl-gamma aminobutyric acid + 2 proton + Nicotinamide adenine dinucleotide phosphate - reduced | cytosol | 1.2.1.- | g.25856.CDS.4182 | -
GGGABARr: Gamma-glutamyl-gamma aminobutyric acid dehydrogenase, NAD | gamma-glutamyl-gamma-butyraldehyde + Water + Nicotinamide adenine dinucleotide <=> gamma-glutamyl-gamma aminobutyric acid + 2 proton + Nicotinamide adenine dinucleotide - reduced | cytosol | - | g.25856.CDS.4182 | -
MTAN: methylthioadenosine nucleosidase | 5-Methylthioadenosine + Water => 5-Methylthio-D-ribose + Adenine | cytosol | 3.2.2.16, 3.2.2.9 | (g.25856.CDS.2730 or g.25856.CDS.286) and (g.25856.CDS.2730 or g.25856.CDS.286) | -
MTRK: 5-methylthioribose kinase | 5-Methylthio-D-ribose + ATP => 5-Methylthio-5-deoxy-D-ribose 1-phosphate + ADP + proton | cytosol | 2.7.1.100 | g.25856.CDS.656 | -
MTRI: 5-Methylthioribose-1-Phosphate Isomerase | 5-Methylthio-5-deoxy-D-ribose 1-phosphate <=> 5-Methylthio-5-deoxy-D-ribulose 1-phosphate | cytosol | 5.3.1.23 | g.25856.CDS.107 | -
MDRPD: 5-Methylthio-5-Deoxy-D-Ribulose 1-Phosphate Dehydratase | 5-Methylthio-5-deoxy-D-ribulose 1-phosphate => 2,3-diketo-5-methylthio-1-phosphopentane + Water | cytosol | 4.2.1.109 | g.25856.CDS.51 | -
NOS1: Nitric Oxide Synthase (Intermediate Forming) | L-argininium(1+) + proton + Nicotinamide adenine dinucleotide phosphate - reduced + O2 => Water + Nicotinamide adenine dinucleotide phosphate + N-(omega)-Hydroxyarginine | cytosol | 1.14.13.39 | g.25856.CDS.2341 | -
PROD3: Proline dehydrogenase (trans-4-Hydroxy-L-proline) | trans-4-hydroxy-L-proline + Flavin adenine dinucleotide oxidized <=> L-1-Pyrroline-3-hydroxy-5-carboxylate + Flavin adenine dinucleotide reduced + proton | cytosol | - | g.25856.CDS.2228 or g.25856.CDS.1992 | -